Pathway: Thiamine metabolism - Salmonella enterica subsp. enterica serovar Cubana
KEGG pathway seec00730
Organism: Salmonella enterica subsp. enterica serovar Cubana (Prokaryotes > Bacteria > Enterobacteria > Salmonella)
Genes are placed on KEGG's reference pathway by orthology. The organism may not use every step.
Class: Metabolism > Metabolism of cofactors and vitamins

## Thiamine biosynthesis, prokaryotes, AIR (+ DXP/tyrosine) => TMP/TPP (module M00127, complete in this genome)
Step 1: Sulfur-carrier protein => Adenylyl-[sulfur-carrier protein]. Sulfur-carrier protein + ATP <=> Adenylyl-[sulfur-carrier protein] + Diphosphate (R07459, EC 2.7.7.73). Catalysed by sulfur carrier protein ThiS adenylyltransferase: CFSAN002050_03625.
Step 2: Adenylyl-[sulfur-carrier protein] => Thiocarboxy-[sulfur-carrier protein]. [Enzyme]-S-sulfanylcysteine + Adenylyl-[sulfur-carrier protein] + Reduced acceptor <=> AMP + Thiocarboxy-[sulfur-carrier protein] + [Enzyme]-cysteine + Acceptor (R07461, EC 2.8.1.4). Catalysed by tRNA uracil 4-sulfurtransferase: CFSAN002050_08725.
Step 3: New starting compound: L-Tyrosine => Iminoglycine. L-Tyrosine + S-Adenosyl-L-methionine + Reduced acceptor <=> Iminoglycine + 4-Cresol + 5'-Deoxyadenosine + L-Methionine + Acceptor (R10246, EC 4.1.99.19). Catalysed by 2-iminoacetate synthase: thiH (CFSAN002050_03610).
Step 4: 1-Deoxy-D-xylulose 5-phosphate + Iminoglycine + Thiocarboxy-[sulfur-carrier protein] => 2-[(2R,5Z)-2-Carboxy-4-methylthiazol-5(2H)-ylidene]ethyl phosphate. 1-Deoxy-D-xylulose 5-phosphate + Iminoglycine + Thiocarboxy-[sulfur-carrier protein] <=> 2-[(2R,5Z)-2-Carboxy-4-methylthiazol-5(2H)-ylidene]ethyl phosphate + Sulfur-carrier protein + 2 H2O (R10247, EC 2.8.1.10). Catalysed by thiazole synthase: CFSAN002050_03615.
Step 5: 2-[(2R,5Z)-2-Carboxy-4-methylthiazol-5(2H)-ylidene]ethyl phosphate => 2-(2-Carboxy-4-methylthiazol-5-yl)ethyl phosphate. Reaction R09977. No gene is listed for this step.
Step 6: New starting compound: Aminoimidazole ribotide => 4-Amino-2-methyl-5-(phosphooxymethyl)pyrimidine. Aminoimidazole ribotide + S-Adenosyl-L-methionine <=> 4-Amino-2-methyl-5-(phosphooxymethyl)pyrimidine + 5'-Deoxyadenosine + L-Methionine + Formate + CO (R03472, EC 4.1.99.17). Catalysed by phosphomethylpyrimidine synthase: CFSAN002050_03635.
Step 7: 4-Amino-2-methyl-5-(phosphooxymethyl)pyrimidine => 4-Amino-5-hydroxymethyl-2-methylpyrimidine diphosphate. ATP + 4-Amino-2-methyl-5-(phosphooxymethyl)pyrimidine <=> ADP + 4-Amino-5-hydroxymethyl-2-methylpyrimidine diphosphate (R04509, EC 2.7.4.7). Catalysed by hydroxymethylpyrimidine/phosphomethylpyrimidine kinase: CFSAN002050_17725.
Step 8: 4-Amino-5-hydroxymethyl-2-methylpyrimidine diphosphate + 2-(2-Carboxy-4-methylthiazol-5-yl)ethyl phosphate => Thiamin monophosphate. 4-Amino-5-hydroxymethyl-2-methylpyrimidine diphosphate + 2-(2-Carboxy-4-methylthiazol-5-yl)ethyl phosphate <=> Thiamin monophosphate + Diphosphate + CO2 (R10712, EC 2.5.1.3). Catalysed by thiamine-phosphate pyrophosphorylase: CFSAN002050_03630.
Step 9: Thiamin monophosphate => Thiamin diphosphate. ATP + Thiamin monophosphate <=> ADP + Thiamin diphosphate (R00617, EC 2.7.4.16). Catalysed by thiamine-monophosphate kinase: CFSAN002050_08695.

## Thiamine salvage pathway, HMP/HET => TMP (module M00899, complete in this genome)
Step 1: 5-(2-Hydroxyethyl)-4-methylthiazole => 4-Methyl-5-(2-phosphooxyethyl)thiazole. ATP + 5-(2-Hydroxyethyl)-4-methylthiazole <=> ADP + 4-Methyl-5-(2-phosphooxyethyl)thiazole (R04448, EC 2.7.1.50). Catalysed by hydroxyethylthiazole kinase: CFSAN002050_17730.
Step 2: New starting compound: 4-Amino-5-hydroxymethyl-2-methylpyrimidine => 4-Amino-2-methyl-5-(phosphooxymethyl)pyrimidine. ATP + 4-Amino-5-hydroxymethyl-2-methylpyrimidine <=> ADP + 4-Amino-2-methyl-5-(phosphooxymethyl)pyrimidine (R03471, EC 2.7.1.49). Catalysed by hydroxymethylpyrimidine/phosphomethylpyrimidine kinase: CFSAN002050_17725.
Step 3: 4-Amino-2-methyl-5-(phosphooxymethyl)pyrimidine => 4-Amino-5-hydroxymethyl-2-methylpyrimidine diphosphate. Reaction R04509 (CFSAN002050_17725), as in step 7 of module M00127.
Step 4: 4-Amino-5-hydroxymethyl-2-methylpyrimidine diphosphate + 4-Methyl-5-(2-phosphooxyethyl)thiazole => Thiamin monophosphate. 4-Amino-5-hydroxymethyl-2-methylpyrimidine diphosphate + 4-Methyl-5-(2-phosphooxyethyl)thiazole <=> Diphosphate + Thiamin monophosphate (R03223, EC 2.5.1.3). Catalysed by thiamine-phosphate pyrophosphorylase: CFSAN002050_03630.

## Further reactions
  Thiamin monophosphate => Thiamine. Thiamin monophosphate + H2O <=> Thiamine + Orthophosphate (R02135, EC 3.1.3.100). Catalysed by ribosome biogenesis GTPase / thiamine phosphate phosphatase: CFSAN002050_05155.
  Thiamin diphosphate => Thiamin monophosphate. Thiamin diphosphate + H2O <=> Thiamin monophosphate + Orthophosphate (R00615, EC 3.6.1.-). Catalysed by ribosome biogenesis GTPase / thiamine phosphate phosphatase: CFSAN002050_05155.
  Thiamin diphosphate => Thiamin triphosphate. Thiamin diphosphate + ADP <=> Thiamin triphosphate + AMP (R11319, EC 2.7.4.3). Catalysed by adenylate kinase: adk (CFSAN002050_09045).
  Thiamine => Thiamin monophosphate. ATP + Thiamine <=> ADP + Thiamin monophosphate (R02134, EC 2.7.1.89). Catalysed by thiamine kinase: thiK (CFSAN002050_12430).
  D-Glyceraldehyde 3-phosphate + Pyruvate => 1-Deoxy-D-xylulose 5-phosphate. Pyruvate + D-Glyceraldehyde 3-phosphate <=> 1-Deoxy-D-xylulose 5-phosphate + CO2 (R05636, EC 2.2.1.7). Catalysed by 1-deoxy-D-xylulose-5-phosphate synthase: CFSAN002050_08710.
  [Enzyme]-cysteine + L-Cysteine => [Enzyme]-S-sulfanylcysteine. [Enzyme]-cysteine + L-Cysteine <=> [Enzyme]-S-sulfanylcysteine + L-Alanine (R07460, EC 2.8.1.7). Catalysed by cysteine desulfurase: CFSAN002050_19665.

## Modules complete in this genome
  Thiamine biosynthesis, prokaryotes, AIR (+ DXP/tyrosine) => TMP/TPP (M00127)
  Thiamine salvage pathway, HMP/HET => TMP (M00899)
